One subsystem of P1_F2 (Mvgnu/glyclact), a genome-scale metabolic model of an organism or community that the file does not name: 9 reactions and 15 genes.
The model file names no subsystems; reactions are grouped by the subsystem or pathway that their identifiers have in BiGG, VMH, KEGG or MetaCyc, so a group may be only a fragment of its pathway.

1. Alanine racemase, EC 5.1.1.1
   L-Alanine <-> D-Alanine  (cytosol)
   Genes: HKFHAEKI_00682 or HKFHAEKI_01925 or HKFHAEKI_04139

2. D-Amino acid dehydrogenase, EC 1.4.99.1
   D-Alanine + FAD + H2O -> FADH2 + Ammonium + Pyruvate  (cytosol)
   Genes: HKFHAEKI_00681

3. L-alanine transaminase, EC 2.6.1.2
   2-Oxoglutarate + L-Alanine <-> L-Glutamate + Pyruvate  (cytosol)
   Genes: HKFHAEKI_00012 or HKFHAEKI_00069

4. Aspartate transaminase, EC 2.6.1.1
   2-Oxoglutarate + L-Aspartate <-> L-Glutamate + Oxaloacetate  (cytosol)
   Genes: HKFHAEKI_01095 or HKFHAEKI_03657 or HKFHAEKI_04136

5. L-asparaginase, EC 3.5.1.1, 3.5.1.38, 3.5.5.4
   L-Asparagine + H2O -> L-Aspartate + Ammonium  (cytosol)
   Genes: HKFHAEKI_01216 or HKFHAEKI_02152

6. Asparagine synthase (glutamine-hydrolysing), EC 6.3.5.4
   L-Aspartate + ATP + L-Glutamine + H2O -> AMP + L-Asparagine + L-Glutamate + H+ + Diphosphate  (cytosol)
   Genes: HKFHAEKI_03711

7. Asparagine synthetase, EC 6.3.1.1, 6.3.5.4
   L-Aspartate + ATP + Ammonium -> AMP + L-Asparagine + H+ + Diphosphate  (cytosol)
   Genes: HKFHAEKI_02933 or HKFHAEKI_03711

8. L-aspartate oxidase, EC 1.4.3.16, 1.4.3.2
   L-Aspartate + H2O + O2 -> Hydrogen peroxide + Ammonium + Oxaloacetate  (cytosol)
   Genes: HKFHAEKI_03428

9. L-aspartase, EC 4.3.1.1
   L-Aspartate -> Fumarate + Ammonium  (cytosol)
   Genes: HKFHAEKI_04724

Genes: HKFHAEKI_00682, HKFHAEKI_01925, HKFHAEKI_04139, HKFHAEKI_00012, HKFHAEKI_00069, HKFHAEKI_01216, HKFHAEKI_02152, HKFHAEKI_03711, HKFHAEKI_02933, HKFHAEKI_03428, HKFHAEKI_04724, HKFHAEKI_01095, HKFHAEKI_03657, HKFHAEKI_04136, HKFHAEKI_00681

Subsystem: Alanine and Aspartate Metabolism